One subsystem of SRR9222442.asm1 (Gibbons-Lab/2021_microbiome_course_data), a genome-scale metabolic model of an organism or community that the file does not name: 18 reactions and 29 genes.
The model file names no subsystems; reactions are grouped by the subsystem or pathway that their identifiers have in BiGG, VMH, KEGG or MetaCyc, so a group may be only a fragment of its pathway.

1. Aminopropanol dehydrogenase reversible, EC 1.1.1.75, 2.3.1.37
   Aminoacetone + H+ + NADH <-> 1-Aminopropan-2-ol + NAD+  (cytosol)
   Genes: k141_1099_38

2. Aspartate kinase, EC 2.7.2.4
   L-Aspartate + ATP <-> 4-Phospho-L-aspartate + ADP  (cytosol)
   Genes: k141_111_24 or k141_2_181 or k141_436_54 or k141_834_4

3. Aspartate-semialdehyde dehydrogenase, EC 1.2.1.11
   L-Aspartate 4-semialdehyde + NADP+ + Phosphate <-> 4-Phospho-L-aspartate + H+ + NADPH  (cytosol)
   Genes: k141_111_113 or k141_208_63

4. L-allo-threonine dehydrogenase, EC 1.1.1.381
   L-Allo-threonine + NADP+ <-> L-2-Amino-3-oxobutanoate + H+ + NADPH  (cytosol)
   Genes: k141_789_118

5. Homoserine dehydrogenase (NADPH), EC 1.1.1.3
   L-Homoserine + NADP+ <-> L-Aspartate 4-semialdehyde + H+ + NADPH  (cytosol)
   Genes: k141_111_24 or k141_2_181 or k141_834_4

6. Dihydrodipicolinate synthase
   L-Aspartate 4-semialdehyde + Pyruvate -> 2,3-Dihydrodipicolinate + 2 H2O + H+  (cytosol)
   Genes: k141_645_161

7. Dihydrodipicolinate reductase (NADPH), EC 1.3.1.26
   2,3-Dihydrodipicolinate + H+ + NADPH -> NADP+ + 2,3,4,5-Tetrahydrodipicolinate  (cytosol)
   Genes: k141_414_81

8. Tetrahydrodipicolinate succinylase, EC 2.3.1.117
   H2O + Succinyl-CoA + 2,3,4,5-Tetrahydrodipicolinate -> CoA + N-Succinyl-2-L-amino-6-oxoheptanedioate  (cytosol)
   Genes: k141_47_141 or k141_645_36

9. Succinyldiaminopimelate transaminase, EC 2.6.1.17
   2-Oxoglutarate + N-Succinyl-LL-2,6-diaminoheptanedioate <-> L-Glutamate + N-Succinyl-2-L-amino-6-oxoheptanedioate  (cytosol)
   Genes: k141_1016_118 or k141_1016_71 or k141_1026_28

10. Homoserine kinase, EC 2.7.1.39
   ATP + L-Homoserine -> ADP + H+ + O-Phospho-L-homoserine  (cytosol)
   Genes: k141_408_3 or k141_834_3

11. Threonine synthase, EC 4.2.3.1
   H2O + O-Phospho-L-homoserine -> Phosphate + L-Threonine  (cytosol)
   Genes: k141_408_2 or k141_834_2

12. Threonine aldolase, EC 4.1.2.48, 4.1.2.5
   L-Threonine -> Acetaldehyde + Glycine  (cytosol)
   Genes: k141_185_52 or k141_789_101

13. Phospho-L-threonine phosphatase (periplasmic), EC 3.1.3
   H2O + L-Threonine O-3-phosphate -> Phosphate + L-Threonine  (periplasm)
   Genes: k141_1016_135 or k141_193_7

14. Succinyl-diaminopimelate desuccinylase, EC 3.5.1.18
   H2O + N-Succinyl-LL-2,6-diaminoheptanedioate -> LL-2,6-Diaminoheptanedioate + Succinate  (cytosol)
   Genes: k141_111_12 or k141_645_170

15. Diaminopimelate epimerase, EC 5.1.1.7
   LL-2,6-Diaminoheptanedioate <-> Meso-2,6-Diaminoheptanedioate  (cytosol)
   Genes: k141_274_111

16. Diaminopimelate decarboxylase, EC 4.1.1.20
   Meso-2,6-Diaminoheptanedioate + H+ -> CO2 + L-Lysine  (cytosol)
   Genes: k141_299_35 or k141_436_33

17. Lysine decarboxylase, EC 4.1.1.18
   H+ + L-Lysine -> 1,5-Diaminopentane + CO2  (cytosol)
   Genes: k141_794_148

18. L-allo-Threonine Aldolase
   L-Allo-threonine -> Acetaldehyde + Glycine  (cytosol)
   Genes: k141_185_52 or k141_789_101

Subsystem: Threonine and Lysine Metabolism